Pathway: Other glycan degradation - Leuconostoc mesenteroides subsp. mesenteroides J18
KEGG pathway lmm00511
Organism: Leuconostoc mesenteroides subsp. mesenteroides J18 (Prokaryotes > Bacteria > Bacilli > Leuconostoc)
The steps and any description are KEGG's general ones. This genome's genes are matched to them by orthology.
Class: Metabolism > Glycan biosynthesis and metabolism

## Genes
- lacZ (MI1_05765): beta-D-galactosidase [K01190; EC 3.2.1.23]
